SRR9205724.asm1 (Gibbons-Lab/2021_microbiome_course_data): Lipids
Organism: an organism or community that the file does not name
4 reactions and 6 genes.
The model file names no subsystems; reactions are grouped by the subsystem or pathway that their identifiers have in BiGG, VMH, KEGG or MetaCyc, so a group may be only a fragment of its pathway.

- Decanoyl CoA + Nicotinamide adenine dinucleotide <-> Trans-Dec-2-enoyl-CoA + H+ + Nicotinamide adenine dinucleotide - reduced in the cytosol. Acyl CoA dehydrogenase  decanoyl CoA (EC 1.3.99.3), encoded by k141_24_56. MetaNetX MNXR95312.
- Dodecanoyl CoA n C120CoA + Nicotinamide adenine dinucleotide <-> H+ + Nicotinamide adenine dinucleotide - reduced + Trans Dodec 2 enoyl CoA in the cytosol. Acyl CoA dehydrogenase  dodecanoyl CoA, encoded by k141_24_56. MetaNetX MNXR95314.
- Nicotinamide adenine dinucleotide + Palmitoyl-CoA (n-C16:0CoA) <-> H+ + Trans-Hexadec-2-enoyl-CoA + Nicotinamide adenine dinucleotide - reduced in the cytosol. Acyl-CoA dehydrogenase (hexadecanoyl-CoA), encoded by k141_24_56. Rhea 46072, 46073; MetaNetX MNXR95316.
- Acetyl-CoA + 17 H+ + 6 Malonyl CoA + 12 Nicotinamide adenine dinucleotide phosphate - reduced -> 6 CO2 + 7 Coenzyme A + 5 H2O + 12 Nicotinamide adenine dinucleotide phosphate + Tetradecanoate (n-C14:0) in the cytosol. B-ketoacyl synthetase (n-C14:0) (EC 2.3.1.41), encoded by (k141_103_57 and k141_115_24 and k141_39_3 and k141_47_288) or (k141_103_57 and k141_115_24 and k141_124_133 and k141_39_3 and k141_47_288). MetaNetX MNXR100917.